Cardiolipin Biosynthesis CL(i-15:0/a-17:0/i-17:0/i-24:0) (SMP0369022, PW374906)

Organism: Homo sapiens
Category: Metabolite Pathway / Metabolic

Description:
Cardiolipin (CL) is an important component of the inner mitochondrial membrane where it constitutes about 20% of the total lipid composition. It is essential for the optimal function of numerous enzymes that are involved in mitochondrial energy metabolism (Wikipedia). Cardiolipin biosynthesis occurs mainly in the mitochondria, but there also exists an alternative synthesis route for CDP-diacylglycerol that takes place in the endoplasmic reticulum. This second route may supplement this pathway. All membrane-localized enzymes are coloured dark green in the image. First, dihydroxyacetone phosphate (or glycerone phosphate) from glycolysis is used by the cytosolic enzyme glycerol-3-phosphate dehydrogenase [NAD(+)] to synthesize sn-glycerol 3-phosphate. Second, the mitochondrial outer membrane enzyme glycerol-3-phosphate acyltransferase esterifies an acyl-group to the sn-1 position of sn-glycerol 3-phosphate to form 1-acyl-sn-glycerol 3-phosphate (lysophosphatidic acid or LPA). Third, the enzyme 1-acyl-sn-glycerol-3-phosphate acyltransferase converts LPA into phosphatidic acid (PA or 1,2-diacyl-sn-glycerol 3-phosphate) by esterifying an acyl-group to the sn-2 position of the glycerol backbone. PA is then transferred to the inner mitochondrial membrane to continue cardiolipin synthesis. Fourth, magnesium-dependent phosphatidate cytidylyltransferase catalyzes the conversion of PA into CDP-diacylglycerol. Fifth, CDP-diacylglycerol--glycerol-3-phosphate 3-phosphatidyltransferase synthesizes phosphatidylglycerophosphate (PGP). Sixth, phosphatidylglycerophosphatase and protein-tyrosine phosphatase dephosphorylates PGP to form phosphatidylglycerol (PG). Last, cardiolipin synthase catalyzes the synthesis of cardiolipin by transferring a phosphatidyl group from a second CDP-diacylglycerol to PG. It requires a divalent metal cation cofactor.

Proteins:
Glycerol-3-phosphate dehydrogenase [NAD(+)], cytoplasmic (GPD1, P21695); 1-Acyl-sn-glycerol-3-phosphate acyltransferase epsilon (AGPAT5, Q9NUQ2); Phosphatidate cytidylyltransferase 2 (CDS2, O95674); CDP-diacylglycerol--glycerol-3-phosphate 3-phosphatidyltransferase, mitochondrial (PGS1, Q32NB8); Phosphatidylglycerophosphatase and protein-tyrosine phosphatase 1 (PTPMT1, Q8WUK0); Cardiolipin synthase (CRLS1, Q9UJA2); Glycerol-3-phosphate acyltransferase

Genes in the diagram:
GPAM

Metabolites:
Anteisoheptadecanoyl-CoA; CDP-DG(i-15:0/a-17:0); CDP-DG(i-17:0/i-24:0); Coenzyme A; Cytidine monophosphate; Cytidine triphosphate; Dihydroxyacetone phosphate; Glycerol 3-phosphate; Hydrogen Ion; Isopentadecanoyl-CoA; LysoPA(i-15:0/0:0); NAD; NADH; PG(16:0/16:0); Phosphate; Pyrophosphate; Water

Reactions among these elements:
1. Dihydroxyacetone phosphate + NADH => Glycerol 3-phosphate + NAD; catalysed by Glycerol-3-phosphate dehydrogenase [NAD(+)], cytoplasmic (GPD1)
2. Isopentadecanoyl-CoA + Glycerol 3-phosphate => Coenzyme A + LysoPA(i-15:0/0:0); catalysed by Glycerol-3-phosphate acyltransferase

References:
PMID 16678169, PMID 21173190, PMID 22409430, PMID 16460752, PMID 24549054, PMID 7772607, PMID 14702039, PMID 17974005